Cofactor and Prosthetic Group Biosynthesis in an organism or community that the file does not name
Subsystem of iFX1172 (FengxuSysbio/eciFX1172), a genome-scale metabolic model of an organism or community that the file does not name. It holds 119 reactions and 85 genes.
The model file names no subsystems; reactions are grouped by the subsystem or pathway that their identifiers have in BiGG, VMH, KEGG or MetaCyc, so a group may be only a fragment of its pathway.

1. Adenosyl cobinamide phosphate guanyltransferase (ACBIPGT), EC 2.7.7.62
   Adenosyl cobinamide phosphate + GTP + H+ => Adenosine-GDP-cobinamide + Diphosphate  (cytoplasm)
   Genes: GA0070618_3778
   Note: Included from gap-filling with RAVEN

2. Adenosylcobalamin 5'-phosphate synthase (ADOCBLS), EC 2.7.8.26
   Adenosine-GDP-cobinamide + N1-(alpha-D-ribosyl)-5,6-dimethylbenzimidazole => Adenosylcobalamin + GMP + H+  (cytoplasm)
   Genes: cobS
   Note: Included from gap-filling with RAVEN

3. 4-amino-4-deoxychorismate synthase (ADCS), EC 2.6.1.85
   chorismate + L-Glutamine => 4-amino-4-deoxychorismate + L-Glutamate  (cytoplasm)
   Genes: GA0070618_1911
   Note: Included by getModelFromHomology

4. 4-aminobenzoate synthase (ADCL), EC 4.1.3.38
   4-amino-4-deoxychorismate => 4-Aminobenzoate + H+ + Pyruvate  (cytoplasm)
   Genes: GA0070618_2654
   Note: Included from gap-filling with RAVEN

5. 1-deoxy-D-xylulose 5-phosphate synthase (DXPS), EC 2.2.1.7
   Glyceraldehyde 3-phosphate + H+ + Pyruvate => CO2 + 1-deoxy-D-xylulose 5-phosphate  (cytoplasm)
   Genes: GA0070618_0347
   Note: Included by getModelFromHomology

6. 1-deoxy-D-xylulose reductoisomerase (DXPRIi), EC 1.1.1.267
   1-deoxy-D-xylulose 5-phosphate + H+ + NADPH => 2-C-methyl-D-erythritol 4-phosphate + NADP+  (cytoplasm)
   Genes: GA0070618_0493
   Note: Included by getModelFromHomology

7. 2-C-methyl-D-erythritol 4-phosphate cytidylyltransferase (MEPCT), EC 2.7.7.60
   2-C-methyl-D-erythritol 4-phosphate + CTP + H+ => 4-(cytidine 5'-diphospho)-2-C-methyl-D-erythritol + Diphosphate  (cytoplasm)
   Genes: GA0070618_2499
   Note: Included by getModelFromHomology

8. 4-(cytidine 5'-diphospho)-2-C-methyl-D-erythritol kinase (CDPMEK), EC 2.7.1.148
   4-(cytidine 5'-diphospho)-2-C-methyl-D-erythritol + ATP => 2-phospho-4-(cytidine 5'-diphospho)-2-C-methyl-D-erythritol + ADP + H+  (cytoplasm)
   Genes: GA0070618_1246
   Note: Included by getModelFromHomology

9. 2-C-methyl-D-erythritol 2,4-cyclodiphosphate synthase (MECDPS), EC 4.6.1.12
   2-phospho-4-(cytidine 5'-diphospho)-2-C-methyl-D-erythritol => 2-C-methyl-D-erythritol 2,4-cyclodiphosphate + CMP  (cytoplasm)
   Genes: GA0070618_2500
   Note: Included by getModelFromHomology

10. 2C-methyl-D-erythritol 2,4 cyclodiphosphate dehydratase (MECDPDH2), EC 1.17.4.3
   2-C-methyl-D-erythritol 2,4-cyclodiphosphate + NADH => 1-hydroxy-2-methyl-2-(E)-butenyl 4-diphosphate + H2O + NAD+  (cytoplasm)
   Genes: GA0070618_0491
   Note: Included by getModelFromHomology

11. 1-hydroxy-2-methyl-2-(E)-butenyl 4-diphosphate reductase (dmpp) (DMPPS), EC 1.17.7.4
   1-hydroxy-2-methyl-2-(E)-butenyl 4-diphosphate + H+ + NADH => Dimethylallyl diphosphate + H2O + NAD+  (cytoplasm)
   Genes: GA0070618_1110
   Note: Included by getModelFromHomology

12. 1-hydroxy-2-methyl-2-(E)-butenyl 4-diphosphate reductase (ipdp) (IPDPS), EC 1.17.1.2
   1-hydroxy-2-methyl-2-(E)-butenyl 4-diphosphate + H+ + NADH => H2O + Isopentenyl diphosphate + NAD+  (cytoplasm)
   Genes: GA0070618_1110
   Note: Included by getModelFromHomology

13. isopentenyl-diphosphate D-isomerase (IPDDI), EC 5.3.3.2
   Isopentenyl diphosphate => Dimethylallyl diphosphate  (cytoplasm)

14. Undecaprenyl diphosphate synthase (UDCPDPS), EC 2.5.1.31
   Farnesyl diphosphate + 8 Isopentenyl diphosphate => 8 Diphosphate + Undecaprenyl diphosphate  (cytoplasm)
   Genes: GA0070618_3489
   Note: Included by getModelFromHomology

15. thiazole phosphate synthesis (THZPSN3)
   ATP + dehydroglycine + 1-deoxy-D-xylulose 5-phosphate + H+ + [Enzyme]-S-sulfanylcysteine + NADPH => 4-Methyl-5-(2-phosphoethyl)-thiazole + AMP + CO2 + 2 H2O + [Enzyme]-cysteine + NADP+ + Diphosphate  (cytoplasm)
   Genes: GA0070618_0657 and GA0070618_2881
   Note: Included by getModelFromHomology

16. thiamine-phosphate diphosphorylase (TMPPP), EC 2.5.1.3
   2-Methyl-4-amino-5-hydroxymethylpyrimidine diphosphate + 4-Methyl-5-(2-phosphoethyl)-thiazole + H+ => Diphosphate + Thiamin monophosphate  (cytoplasm)
   Genes: thiE
   Note: Included from gap-filling with RAVEN

17. thiamine-phosphate kinase (TMPK), EC 2.7.4.16
   ATP + Thiamin monophosphate => ADP + Thiamine diphosphate  (cytoplasm)
   Genes: GA0070618_0568
   Note: Included by getModelFromHomology

18. nucleoside triphosphate phosphohydrolase (TDP), EC 3.6.1.15
   H2O + Thiamine diphosphate => H+ + Phosphate + Thiamin monophosphate  (cytoplasm)
   Genes: GA0070618_0776
   Note: Included by getModelFromHomology

19. dihydrofolate synthase (DHFS), EC 6.3.2.12, 6.3.2.17
   ATP + Dihydropteroate + L-Glutamate => ADP + 7,8-Dihydrofolate + H+ + Phosphate  (cytoplasm)
   Genes: GA0070618_3420
   Note: Included by getModelFromHomology

20. dihydrofolate reductase (DHFR), EC 1.5.1.3
   7,8-Dihydrofolate + H+ + NADPH => NADP+ + 5,6,7,8-Tetrahydrofolate  (cytoplasm)
   Note: Included from gap-filling with RAVEN

21. O-Phospho-4-hydroxy-L-threonine:2-oxoglutarate aminotransferase (OHPBAT), EC 2.6.1.52
   L-Glutamate + 2-Oxo-3-hydroxy-4-phosphobutanoate => 2-Oxoglutarate + O-Phospho-4-hydroxy-L-threonine  (cytoplasm)
   Genes: GA0070618_1492
   Note: Included by getModelFromHomology

22. 2-succinyl-5-enolpyruvyl-6-hydroxy-3-cyclohexene-1-carboxylate synthase (SEPHCHCS), EC 2.2.1.9
   2-Oxoglutarate + H+ + Isochorismate => 2-Succinyl-5-enolpyruvyl-6-hydroxy-3-cyclohexene-1-carboxylate + CO2  (cytoplasm)

23. 2-succinyl-6-hydroxy-2,4-cyclohexadiene-1-carboxylate synthase (SHCHCS3), EC 4.2.99.20
   2-Succinyl-5-enolpyruvyl-6-hydroxy-3-cyclohexene-1-carboxylate => SHCHC + Pyruvate  (cytoplasm)

24. o-succinylbenzoate synthase (SUCBZS), EC 4.2.1.113
   SHCHC => H2O + O-succinylbenzoate  (cytoplasm)

25. o-succinylbenzoate-CoA ligase (SUCBZL), EC 6.2.1.26
   ATP + CoA + O-succinylbenzoate => AMP + Diphosphate + o-Succinylbenzoyl-CoA  (cytoplasm)

26. naphthoate synthase (NPHS), EC 4.1.3.36
   o-Succinylbenzoyl-CoA => CoA + 1,4-Dihydroxy-2-naphthoate  (cytoplasm)

27. adenosylcobyric acid synthase (glutamine-hydrolysing) (ADCYRS), EC 6.3.5.10
   Adenosyl cobyrinate diamide + 4 ATP + 4 L-Glutamine + 4 H2O => adenosyl-cobyric acid + 4 ADP + 4 L-Glutamate + 4 H+ + 4 Phosphate  (cytoplasm)
   Genes: GA0070618_3348
   Note: Included by getModelFromHomology

28. aspartate 1-decarboxylase (ASP1DC), EC 4.1.1.11, 4.1.1.15
   L-Aspartate + H+ => beta-Alanine + CO2  (cytoplasm)
   Genes: GA0070618_2477
   Note: Included by getModelFromHomology

29. pantothenate synthase (PANTS), EC 6.3.2.1
   beta-Alanine + ATP + (R)-Pantoate => AMP + H+ + (R)-Pantothenate + Diphosphate  (cytoplasm)
   Genes: GA0070618_2476
   Note: Included by getModelFromHomology

30. pantothenate kinase (PNTK), EC 2.7.1.33
   ATP + (R)-Pantothenate => D-4'-Phosphopantothenate + ADP + H+  (cytoplasm)
   Genes: GA0070618_2481
   Note: Included by getModelFromHomology

31. phosphopantothenate-cysteine ligase (PPNCL2), EC 6.3.2.5
   D-4'-Phosphopantothenate + CTP + L-Cysteine => N-((R)-4-Phosphopantothenoyl)-L-cysteine + CMP + H+ + Diphosphate  (cytoplasm)
   Genes: GA0070618_6411
   Note: Included by getModelFromHomology

32. phosphopantothenoylcysteine decarboxylase (PPCDC), EC 4.1.1.36
   N-((R)-4-Phosphopantothenoyl)-L-cysteine + H+ => CO2 + Pantetheine 4'-phosphate  (cytoplasm)
   Genes: GA0070618_6411
   Note: Included by getModelFromHomology

33. pantetheine-phosphate adenylyltransferase (PTPATi), EC 2.7.7.3
   ATP + H+ + Pantetheine 4'-phosphate => Dephospho-CoA + Diphosphate  (cytoplasm)
   Genes: GA0070618_0559
   Note: Included by getModelFromHomology

34. dephospho-CoA kinase (DPCOAK), EC 2.7.1.24
   ATP + Dephospho-CoA => ADP + CoA + H+  (cytoplasm)
   Genes: GA0070618_4014
   Note: Included by getModelFromHomology

35. L-aspartate oxidase (ASPO3), EC 1.4.3.16
   L-Aspartate + Ubiquinone => Iminoaspartate + ubiquinol-8  (cytoplasm)
   Genes: GA0070618_2479
   Note: Included by getModelFromHomology

36. quinolinate synthase (QULNS), EC 2.5.1.72
   Dihydroxyacetone phosphate + Iminoaspartate => 2 H2O + H+ + Phosphate + Quinolinate  (cytoplasm)
   Genes: nadA
   Note: Included from gap-filling with RAVEN

37. nicotinate-nucleotide diphosphorylase (carboxylating) (NNDPR), EC 2.4.2.19
   2 H+ + 5-Phospho-alpha-D-ribose 1-diphosphate + Quinolinate => CO2 + Nicotinate D-ribonucleotide + Diphosphate  (cytoplasm)
   Genes: GA0070618_2480
   Note: Included by getModelFromHomology

38. L-aspartate oxidase (ASPO5), EC 1.5.99
   L-Aspartate + Fumarate => Iminoaspartate + Succinate  (cytoplasm)
   Genes: GA0070618_2479
   Note: Included by getModelFromHomology

39. L-aspartate oxidase (ASPO6), EC 1.4.3.16
   L-Aspartate + O2 => Hydrogen peroxide + Iminoaspartate  (cytoplasm)
   Genes: GA0070618_2479
   Note: Included by getModelFromHomology

40. cobalt-precorrin-6A reductase (CPC6R), EC 1.3.1.54
   cobalt-precorrin 6 + H+ + NADPH => cobalt-dihydro-precorrin 6 + NADP+  (cytoplasm)
   Genes: GA0070618_5756
   Note: Included by getModelFromHomology

41. cyclic pyranopterin monophosphate synthase (CPMPS), EC 4.1.99.18
   GTP + H2O => cyclic pyranopterin monophosphate + Diphosphate  (cytoplasm)
   Genes: GA0070618_2031 and GA0070618_2019
   Note: Included by getModelFromHomology

42. molybdopterin synthase (MPTS)
   cyclic pyranopterin monophosphate + Cu2+ + 2 MoaD Protein with thiocarboxylate => 5 H+ + 2 MoaD Protein with carboxylate + molybdopterin  (cytoplasm)
   Genes: GA0070618_2022
   Note: Included from gap-filling with RAVEN

43. molybdopterin synthase sulfurylase (MPTSS)
   ATP + H+ + MoaD Protein with carboxylate => MoaD Protein with bound AMP + Diphosphate  (cytoplasm)
   Genes: GA0070618_2776
   Note: Included by getModelFromHomology

44. MoaD sulfuration (nadh, assumed) (MOADSUx)
   [Enzyme]-S-sulfanylcysteine + MoaD Protein with bound AMP + NADH => AMP + [Enzyme]-cysteine + MoaD Protein with thiocarboxylate + NAD+  (cytoplasm)
   Genes: GA0070618_0657 and GA0070618_2022
   Note: Included by getModelFromHomology

45. molybdopterin adenylyltransferase (MPTAT), EC 2.7.7.75
   ATP + H+ + molybdopterin => Adenylated molybdopterin + Diphosphate  (cytoplasm)
   Genes: GA0070618_2020
   Note: Included by getModelFromHomology

46. bis-molybdenum cofactor synthase (BMOCOS)
   molybdenum cofactor + Adenylated molybdopterin => AMP + bis-molybdenum cofactor + Cu2+  (cytoplasm)
   Genes: GA0070618_2021
   Note: Included by getModelFromHomology

47. tungsten bispterin cofactor synthase (BWCOS)
   Adenylated molybdopterin + tungsten binding cofactor => AMP + tungsten bispterin cofactor + Cu2+  (cytoplasm)
   Genes: GA0070618_2021
   Note: Included by getModelFromHomology

48. molybdenum cofactor synthase (MOCOS), EC 2.10.1.1
   2 H+ + Molybdate + Adenylated molybdopterin => AMP + Cu2+ + H2O + molybdenum cofactor  (cytoplasm)
   Genes: GA0070618_2021
   Note: Included by getModelFromHomology

49. molybdopterin guanine dinucleotide synthase (MOGDS)
   GTP + H+ + molybdenum cofactor => molybdopterin guanine dinucleotide + Diphosphate  (cytoplasm)
   Genes: GA0070618_2037
   Note: Included from gap-filling with RAVEN

50. 3,4-Dihydroxy-2-butanone-4-phosphate synthase (DB4PS), EC 4.1.99.12
   D-Ribulose 5-phosphate => 3,4-dihydroxy-2-butanone 4-phosphate + Formate + H+  (cytoplasm)
   Genes: GA0070618_6397
   Note: Included by getModelFromHomology

51. riboflavin synthase (RBFSa), EC 2.5.1.78
   4-(1-D-Ribitylamino)-5-aminouracil + 3,4-dihydroxy-2-butanone 4-phosphate => 6,7-Dimethyl-8-(1-D-ribityl)lumazine + 2 H2O + Phosphate  (cytoplasm)
   Genes: ribH
   Note: Included from gap-filling with RAVEN

52. riboflavin synthase (RBFSb), EC 2.5.1.9
   2 6,7-Dimethyl-8-(1-D-ribityl)lumazine => 4-(1-D-Ribitylamino)-5-aminouracil + Riboflavin  (cytoplasm)
   Genes: GA0070618_6399
   Note: Included by getModelFromHomology

53. flavin reductase (FLVR), EC 6.2.1.1
   H+ + NADPH + Riboflavin => NADP+ + Reduced riboflavin  (cytoplasm)
   Genes: GA0070618_3101
   Note: Included by getModelFromHomology

54. riboflavin kinase (RBFK), EC 2.7.1.26
   ATP + Riboflavin => ADP + FMN + H+  (cytoplasm)
   Genes: GA0070618_0460
   Note: Included by getModelFromHomology

55. FMN adenylyltransferase (FMNAT), EC 2.7.7.2
   ATP + FMN + H+ => FAD + Diphosphate  (cytoplasm)
   Genes: GA0070618_0460
   Note: Included by getModelFromHomology

56. FMN reductase (FMNRx), EC 1.5.1.42
   FMN + H+ + NADH => Reduced FMN + NAD+  (cytoplasm)

57. 5,6-dimethylbenzimidazole synthase (DMBZIDS), EC 1.14.99.40
   Reduced FMN + O2 => Dialuric acid + 5,6-Dimethylbenzimidazole + D-Erythrose 4-phosphate  (cytoplasm)
   Note: Included from gap-filling with RAVEN

58. Erythrose 4-phosphate dehydrogenase (E4PD), EC 1.2.1.72
   D-Erythrose 4-phosphate + H2O + NAD+ => 4-Phospho-D-erythronate + 2 H+ + NADH  (cytoplasm)
   Genes: GA0070618_4053
   Note: Included by getModelFromHomology

59. FMN reductase (FMNRx2), EC 1.5.1.38
   FMN + H+ + NADPH => Reduced FMN + NADP+  (cytoplasm)
   Genes: GA0070618_3101
   Note: Included by getModelFromHomology

60. 2,3-dihydroxybenzoate-AMP ligase;(2,3-dihydroxybenzoyl)adenylate synthase (DHBS), EC 2.7.7.58
   2,3-dihydroxybenzoate + ATP + H+ => 2,3-dihydroxybenzoyladenylate + Diphosphate  (cytoplasm)
   Genes: GA0070618_5336
   Note: Included by getModelFromHomology

61. ATP-dependent DNA helicase (DNMPPA), EC 3.6.1.-
   Dihydroneopterin phosphate + H2O => Dihydroneopterin + H+ + Phosphate  (cytoplasm)

62. dihydroneopterin aldolase reversible (DHNPA2r), EC 4.1.2.25
   Dihydroneopterin => 6-hydroxymethyl dihydropterin + Glycolaldehyde  (cytoplasm)
   Genes: folB
   Note: Included from gap-filling with RAVEN

63. 1-Deoxy-D-xylulose kinase (DXYLK), EC 2.7.1
   ATP + 1-deoxy-D-xylulose => ADP + 1-deoxy-D-xylulose 5-phosphate + H+  (cytoplasm)
   Genes: GA0070618_3292
   Note: Included by getModelFromHomology

64. FAD reductase (FADRx2), EC 1.5.1.45
   FAD + H+ + NADPH => FADH2 + NADP+  (cytoplasm)
   Genes: GA0070618_3101
   Note: Included by getModelFromHomology

65. glutamyl-tRNA reductase (GLUTRR), EC 1.2.1.70
   L-Glutamyl-tRNA(Glu) + H+ + NADPH => L-Glutamate 1-semialdehyde + NADP+ + tRNA (Glu)  (cytoplasm)
   Genes: GA0070618_2711
   Note: Included by getModelFromHomology

66. glutamate-1-semialdehyde aminotransferase (G1SAT), EC 5.4.3.8
   L-Glutamate 1-semialdehyde => 5-Amino-4-oxopentanoate  (cytoplasm)
   Genes: GA0070618_1674
   Note: Included by getModelFromHomology

67. porphobilinogen synthase (PPBNGS), EC 4.2.1.24
   2 5-Amino-4-oxopentanoate => 2 H2O + H+ + Porphobilinogen  (cytoplasm)
   Genes: GA0070618_2714
   Note: Included by getModelFromHomology

68. hydroxymethylbilane synthase (HMBS), EC 2.5.1.61
   H2O + 4 Porphobilinogen => Hydroxymethylbilane + 4 Ammonium  (cytoplasm)
   Genes: GA0070618_2712
   Note: Included by getModelFromHomology

69. GTP cyclohydrolase I (GTPCI), EC 3.5.4.16
   GTP + H2O => 2-Amino-4-hydroxy-6-(erythro-1,2,3-trihydroxypropyl)dihydropteridine triphosphate + Formate + H+  (cytoplasm)
   Genes: GA0070618_2450
   Note: Included by getModelFromHomology

70. GTP cyclohydrolase II (25drapp) (GTPCII2), EC 3.5.4.25
   GTP + 3 H2O => 2,5-Diamino-6-(ribosylamino)-4-(3H)-pyrimidinone 5'-phosphate + Formate + 2 H+ + Diphosphate  (cytoplasm)
   Genes: GA0070618_6397
   Note: Included by getModelFromHomology

71. diaminohydroxyphosphoribosylaminopryrimidine deaminase (25drapp) (DHPPDA2), EC 3.5.4.26
   2,5-Diamino-6-(ribosylamino)-4-(3H)-pyrimidinone 5'-phosphate + H2O + H+ => 5-Amino-6-(5'-phosphoribosylamino)uracil + Ammonium  (cytoplasm)
   Genes: GA0070618_6400
   Note: Included by getModelFromHomology

72. 5-amino-6-(5-phosphoribosylamino)uracil reductase (APRAUR), EC 1.1.1.193
   5-Amino-6-(5'-phosphoribosylamino)uracil + H+ + NADPH => 5-Amino-6-(5'-phosphoribitylamino)uracil + NADP+  (cytoplasm)
   Genes: GA0070618_6400
   Note: Included by getModelFromHomology

73. pyrimidine phosphatase (PMDPHT), EC 3.1.3.-
   5-Amino-6-(5'-phosphoribitylamino)uracil + H2O => 4-(1-D-Ribitylamino)-5-aminouracil + Phosphate  (cytoplasm)
   Note: Included from gap-filling with RAVEN

74. guanosine-5'-triphosphate,3'-diphosphate diphosphatase (GTPDPDP), EC 3.6.1.11, 3.6.1.40
   Guanosine 3'-diphosphate 5'-triphosphate + H2O => H+ + Phosphate + Guanosine 3',5'-bis(diphosphate)  (cytoplasm)
   Genes: GA0070618_1088
   Note: Included by getModelFromHomology

75. 4-hydroxybenzoate octaprenyltransferase (HBZOPT), EC 2.5.1.39
   4-hydroxybenzoate + all-trans-Octaprenyl diphosphate => 3-octaprenyl-4-hydroxybenzoate + Diphosphate  (cytoplasm)
   Genes: GA0070618_1663
   Note: Included by getModelFromHomology

76. hydroxymethylpyrimidine kinase (ATP) (HMPK1), EC 2.7.1.49
   4-Amino-5-hydroxymethyl-2-methylpyrimidine + ATP => 4-Amino-2-methyl-5-phosphomethylpyrimidine + ADP + H+  (cytoplasm)
   Genes: GA0070618_2884
   Note: Included by getModelFromHomology

77. phosphomethylpyrimidine kinase (PMPK), EC 2.7.4.7
   4-Amino-2-methyl-5-phosphomethylpyrimidine + ATP => 2-Methyl-4-amino-5-hydroxymethylpyrimidine diphosphate + ADP  (cytoplasm)
   Genes: GA0070618_2884
   Note: Included by getModelFromHomology

78. isochorismate synthase (ICHORS), EC 5.4.4.2
   chorismate => Isochorismate  (cytoplasm)
   Genes: GA0070618_5338
   Note: Included by getModelFromHomology

79. Lipoyl(octanoyl) transferase (LIPOCT), EC 2.3.1.181
   H+ + Octanoyl-ACP (n-C8:0ACP) => acyl carrier protein + Protein N6-(octanoyl)lysine  (cytoplasm)
   Genes: GA0070618_3764
   Note: Included by getModelFromHomology

80. Lipoate synthase (LIPOS)
   [4Fe-4S] iron-sulfur cluster + 2 S-Adenosyl-L-methionine + NAD+ + Protein N6-(octanoyl)lysine => [2Fe-2S] iron-sulfur cluster + 2 5'-Deoxyadenosine + 2 Fe2+ + Protein N6-(lipoyl)lysine + 2 L-Methionine + NADH  (cytoplasm)
   Genes: GA0070618_3762
   Note: Included by getModelFromHomology

81. Biotin synthase (BTS5), EC 2.8.1.6
   [2Fe-2S] iron-sulfur cluster + S-Adenosyl-L-methionine + Dethiobiotin => [2Fe-1S] desulfurated iron-sulfur cluster + Biotin + 5'-Deoxyadenosine + H+ + L-Methionine  (cytoplasm)
   Genes: bioB
   Note: Included from gap-filling with RAVEN

82. SUF [2Fe-2S] regeneration (S2FE2SR)
   [2Fe-1S] desulfurated iron-sulfur cluster + ATP + H2O + SufBCD scaffold complex + SufSE with bound sulfur => ADP + 5 H+ + Phosphate + SufBCD with bound [2Fe-2S] cluster + SufSE sulfur acceptor complex  (cytoplasm)
   Genes: GA0070618_4068 and GA0070618_4071 and GA0070618_4069 and GA0070618_4072
   Note: Included by getModelFromHomology

83. SUF [2Fe-2S] Synthesis II (S2FE2SS2)
   ATP + FADH2 + 2 Fe2+ + H2O + SufBCD with bound [2Fe-2S] cluster + 2 SufSE with bound sulfur => ADP + FAD + 7 H+ + Phosphate + SufBCD with two bound [2Fe-2S] clusters + 2 SufSE sulfur acceptor complex  (cytoplasm)
   Genes: GA0070618_4068 and GA0070618_4071 and GA0070618_4069 and GA0070618_4072
   Note: Included by getModelFromHomology

84. SUF [4Fe-4S] Reduction (S4FE4SR)
   FADH2 + 2 H+ + SufBCD with two bound [2Fe-2S] clusters => FAD + SufBCD with bound [4Fe-4S] cluster  (cytoplasm)
   Genes: GA0070618_4068 and GA0070618_4071 and GA0070618_4069
   Note: Included by getModelFromHomology

85. SUF [4Fe-4S] Transfer (S4FE4ST)
   4 H+ + SufBCD with bound [4Fe-4S] cluster => [4Fe-4S] iron-sulfur cluster + SufBCD scaffold complex  (cytoplasm)
   Genes: GA0070618_4068 and GA0070618_4071 and GA0070618_4069
   Note: Included by getModelFromHomology

86. SUF [2Fe-2S] Synthesis (S2FE2SS)
   ATP + FADH2 + 2 Fe2+ + H2O + SufBCD scaffold complex + 2 SufSE with bound sulfur => ADP + FAD + 7 H+ + Phosphate + SufBCD with bound [2Fe-2S] cluster + 2 SufSE sulfur acceptor complex  (cytoplasm)
   Genes: GA0070618_4068 and GA0070618_4071 and GA0070618_4069 and GA0070618_4072
   Note: Included by getModelFromHomology

87. SUF [2Fe-2S] Transfer (S2FE2ST)
   4 H+ + SufBCD with bound [2Fe-2S] cluster => [2Fe-2S] iron-sulfur cluster + SufBCD scaffold complex  (cytoplasm)
   Genes: GA0070618_4068 and GA0070618_4071 and GA0070618_4069
   Note: Included by getModelFromHomology

88. SUF Cysteine desulfuration (SCYSDS)
   L-Cysteine + SufSE sulfur acceptor complex => L-Alanine + SufSE with bound sulfur  (cytoplasm)
   Genes: GA0070618_4072
   Note: Included by getModelFromHomology

89. 8-amino-7-oxononanoate synthase (AOXSr2), EC 2.3.1.47
   L-Alanine + Pimeloyl-[acyl-carrier protein] => 8-Amino-7-oxononanoate + acyl carrier protein + CO2  (cytoplasm)
   Genes: GA0070618_0291
   Note: Included by getModelFromHomology

90. adenosylmethionine-8-amino-7-oxononanoate transaminase (AMAOTr), EC 2.6.1.62
   8-Amino-7-oxononanoate + S-Adenosyl-L-methionine => S-Adenosyl-4-methylthio-2-oxobutanoate + 7,8-Diaminononanoate  (cytoplasm)
   Genes: GA0070618_6416
   Note: Included by getModelFromHomology

91. dethiobiotin synthase (DBTS), EC 6.3.3.3
   ATP + CO2 + 7,8-Diaminononanoate => ADP + Dethiobiotin + 3 H+ + Phosphate  (cytoplasm)
   Genes: bioD
   Note: Included from gap-filling with RAVEN

92. 5'-deoxyadenosine nuclosidase (5DOAN)
   5'-Deoxyadenosine + H2O => 5'-deoxyribose + Adenine  (cytoplasm)
   Note: Included from gap-filling with RAVEN

93. Ferrochelatase (FCLT), EC 4.99.1.1
   Fe2+ + Protoporphyrin => 2 H+ + Protoheme  (cytoplasm)
   Genes: GA0070618_4138
   Note: Included by getModelFromHomology

94. Heme O synthase (HEMEOS), EC 2.5.1.141
   Farnesyl diphosphate + H2O + Protoheme => Heme O + Diphosphate  (cytoplasm)
   Genes: GA0070618_4063
   Note: Included by getModelFromHomology

95. Heme A synthase (HEMEAS), EC 1.3
   H2O + Heme O => 4 H+ + Heme A  (cytoplasm)
   Genes: GA0070618_4066
   Note: Included by getModelFromHomology

96. threonine-phosphate synthase (LTHRK), EC 2.7.1.177
   ATP + L-Threonine => ADP + H+ + L-Threonine O-3-phosphate  (cytoplasm)
   Note: Included from gap-filling with RAVEN

97. threonine-phosphate decarboxylase (THRPDC), EC 4.1.1.81
   H+ + L-Threonine O-3-phosphate => D-1-Aminopropan-2-ol O-phosphate + CO2  (cytoplasm)
   Genes: GA0070618_3359
   Note: Included by getModelFromHomology

98. 3-methyl-2-oxobutanoate hydroxymethyltransferase (MOHMT), EC 2.1.2.11
   3-Methyl-2-oxobutanoate + H2O + 5,10-Methylenetetrahydrofolate => 2-Dehydropantoate + 5,6,7,8-Tetrahydrofolate  (cytoplasm)
   Genes: GA0070618_3745
   Note: Included by getModelFromHomology

99. 2-dehydropantoate 2-reductase (DPR), EC 1.1.1.169
   2-Dehydropantoate + H+ + NADPH => NADP+ + (R)-Pantoate  (cytoplasm)
   Genes: GA0070618_3771
   Note: Added via addRxnsGenesMets()

100. NAD kinase (NADK), EC 2.7.1.23
   ATP + NAD+ => ADP + H+ + NADP+  (cytoplasm)
   Genes: GA0070618_6356
   Note: Included by getModelFromHomology

101. NAD synthase (nh3) (NADS1), EC 6.3.1.5, 6.3.5.1
   ATP + Deamino-NAD+ + Ammonium => AMP + H+ + NAD+ + Diphosphate  (cytoplasm)
   Genes: GA0070618_3746
   Note: Included by getModelFromHomology

102. nicotinamide-nucleotide adenylyltransferase (NMNAT), EC 2.7.7.18
   ATP + H+ + NMN => NAD+ + Diphosphate  (cytoplasm)
   Genes: GA0070618_3447
   Note: Included by getModelFromHomology

103. NMN amidohydrolase (NMNDA), EC 3.5.1.42
   H2O + NMN => Ammonium + Nicotinate D-ribonucleotide  (cytoplasm)
   Genes: GA0070618_4744

104. nicotinamidase (NNAM), EC 3.5.1.19
   H2O + Nicotinamide => Nicotinate + Ammonium  (cytoplasm)
   Genes: GA0070618_0789
   Note: Included by getModelFromHomology

105. nicotinic acid mononucleotide pyrophosphorylase (NAMNPP), EC 6.3.4.21
   ATP + H2O + Nicotinate + 5-Phospho-alpha-D-ribose 1-diphosphate => ADP + Nicotinate D-ribonucleotide + Phosphate + Diphosphate  (cytoplasm)
   Genes: GA0070618_0788
   Note: Included by getModelFromHomology

106. Octanoate non-lipoylated apo domain ligase (OCTNLL)
   ATP + H+ + octanoate (n-C8:0) => AMP + Protein N6-(octanoyl)lysine + Diphosphate  (cytoplasm)
   Genes: GA0070618_3764
   Note: Added via addRxnsGenesMets()

107. 3-Oxo-glutaryl-[ACP] methyl ester dehydratase (OGMEACPD), EC 4.2.1.59
   3-Hydroxyglutaryl-[acyl-carrier protein] methyl ester => Enoylglutaryl-[acyl-carrier protein] methyl ester + H2O  (cytoplasm)
   Note: Included from gap-filling with RAVEN

108. Enoylglutaryl-[ACP] methyl ester reductase (EGMEACPR), EC 1.3.1.10
   Enoylglutaryl-[acyl-carrier protein] methyl ester + H+ + NADPH => Glutaryl-[acyl-carrier protein] methyl ester + NADP+  (cytoplasm)
   Genes: GA0070618_4137
   Note: Included by getModelFromHomology

109. 3-Oxo-pimeloyl-[ACP] methyl ester dehydratase (OPMEACPD), EC 4.2.1.59
   3-Hydroxypimeloyl-[acyl-carrier protein] methyl ester => Enoylpimeloyl-[acyl-carrier protein] methyl ester + H2O  (cytoplasm)
   Note: Included from gap-filling with RAVEN

110. Enoylpimeloyl-[ACP] methyl ester reductase (EPMEACPR), EC 1.3.1.10
   Enoylpimeloyl-[acyl-carrier protein] methyl ester + H+ + NADPH => NADP+ + Pimeloyl-[acyl-carrier protein] methyl ester  (cytoplasm)
   Genes: GA0070618_4137
   Note: Included by getModelFromHomology

111. Pimeloyl-[ACP] methyl ester esterase (PMEACPE), EC 3.1.1.85
   H2O + Pimeloyl-[acyl-carrier protein] methyl ester => Methanol + Pimeloyl-[acyl-carrier protein]  (cytoplasm)
   Note: Included from gap-filling with RAVEN

112. pyridoxine 5'-phosphate oxidase (PDX5POi), EC 1.4.3.5
   O2 + Pyridoxine 5'-phosphate => Hydrogen peroxide + Pyridoxal 5'-phosphate  (cytoplasm)
   Genes: GA0070618_1490
   Note: Included by getModelFromHomology

113. pyridoxamine 5'-phosphate oxidase (PYAM5PO), EC 1.4.3.5
   H2O + O2 + Pyridoxamine 5'-phosphate => Hydrogen peroxide + Ammonium + Pyridoxal 5'-phosphate  (cytoplasm)
   Genes: GA0070618_1490
   Note: Included by getModelFromHomology

114. alpha-ribazole 5-phosphate phosphatase (RZ5PP), EC 3.1.3.73
   N1-(5-Phospho-alpha-D-ribosyl)-5,6-dimethylbenzimidazole + H2O => Phosphate + N1-(alpha-D-ribosyl)-5,6-dimethylbenzimidazole  (cytoplasm)
   Genes: GA0070618_6036
   Note: Included from gap-filling with RAVEN

115. thiamine kinase (TMK), EC 2.7.1.89
   ATP + Thiamin => ADP + H+ + Thiamin monophosphate  (cytoplasm)
   Note: Added via addRxnsGenesMets()

116. tyrosine lyase (TYRL), EC 4.1.99.19
   S-Adenosyl-L-methionine + NADPH + L-Tyrosine => p-Cresol + 5'-Deoxyadenosine + dehydroglycine + H+ + L-Methionine + NADP+  (cytoplasm)
   Genes: GA0070618_2882
   Note: Included by getModelFromHomology

117. uroporphyrinogen decarboxylase (uroporphyrinogen III) (UPPDC1), EC 4.1.1.37
   4 H+ + Uroporphyrinogen III => 4 CO2 + Coproporphyrinogen III  (cytoplasm)
   Genes: GA0070618_0329
   Note: Included by getModelFromHomology

118. Oxygen Independent coproporphyrinogen-III oxidase (CPPPGO2), EC 1.3.99.22
   2 S-Adenosyl-L-methionine + Coproporphyrinogen III => 2 CO2 + 2 5'-Deoxyadenosine + 2 L-Methionine + Protoporphyrinogen IX  (cytoplasm)
   Genes: GA0070618_3472
   Note: Included by getModelFromHomology

119. protoporphyrinogen oxidase (aerobic) (PPPGO), EC 1.3.3.4
   1.5 O2 + Protoporphyrinogen IX => 3 H2O + Protoporphyrin  (cytoplasm)
   Genes: GA0070618_0328
   Note: Included by getModelFromHomology